Pathway: Tryptophan metabolism - Pseudomonas sp. LPH1
KEGG pathway pslp00380
Organism: Pseudomonas sp. LPH1 (Prokaryotes > Bacteria > other Gammaproteobacteria > Pseudomonas)
Genes are placed on KEGG's reference pathway by orthology. The organism may not use every step.
Only part of this genome's gene assignments is listed here.
Class: Metabolism > Amino acid metabolism

Reactions:
3-Hydroxyanthranilate => Cinnavalininate. 2 3-Hydroxyanthranilate + 4 Oxygen <=> Cinnavalininate + 2 Superoxide + 2 Hydrogen peroxide + 2 H+ (R02670, EC 1.11.1.21, 1.11.1.6). Catalysed by catalase: BHQ29_04300; catalase-peroxidase: BHQ29_02275.
Crotonoyl-CoA => (S)-3-Hydroxybutanoyl-CoA. (S)-3-Hydroxybutanoyl-CoA <=> Crotonoyl-CoA + H2O (R03026, EC 4.2.1.17). Catalysed by 3-hydroxyacyl-CoA dehydrogenase / enoyl-CoA hydratase / 3-hydroxybutyryl-CoA epimerase: BHQ29_12070.
(S)-3-Hydroxybutanoyl-CoA => Acetoacetyl-CoA. (S)-3-Hydroxybutanoyl-CoA + NAD+ <=> Acetoacetyl-CoA + NADH + H+ (R01975, EC 1.1.1.35). Catalysed by 3-hydroxyacyl-CoA dehydrogenase / enoyl-CoA hydratase / 3-hydroxybutyryl-CoA epimerase: BHQ29_12070.
Acetoacetyl-CoA => Acetyl-CoA. 2 Acetyl-CoA <=> CoA + Acetoacetyl-CoA (R00238, EC 2.3.1.9). Catalysed by acetyl-CoA C-acetyltransferase: BHQ29_09900.
